Peptidoglycan biosynthesis in Limosilactobacillus fermentum
Subsystem of Lactobacillus fermentum strain SNUV175 (Tjmoutinho/Lactobacillus), a genome-scale metabolic model of Limosilactobacillus fermentum. It holds 7 reactions and 5 genes.
The model file names no subsystems; reactions are grouped by the subsystem or pathway that their identifiers have in BiGG, VMH, KEGG or MetaCyc, so a group may be only a fragment of its pathway.

1. UDP-N-acetylmuramoyl-L-alanyl-D-glutamate:L-lysine gamma-ligase (ADP-forming) (rxn02009_c), EC 6.3.2.7
   ATP + L-Lysine + UDP-N-acetylmuramoyl-L-alanyl-D-glutamate ⇌ ADP + Phosphate + H+ + UDP-N-acetylmuramoyl-L-alanyl-D-glutamyl-L-lysine  (cytosol)
   Genes: 1613_._127_._peg_._1764

2. Undecaprenyl-diphosphate phosphohydrolase (rxn03901_c), EC 3.6.1.27
   H2O + Bactoprenyl diphosphate → Phosphate + 2 H+ + Undecaprenylphosphate  (cytosol)
   Genes: 1613_._127_._peg_._1435

3. UDPMurAc(oyl-L-Ala-D-gamma-Glu-L-Lys-D-Ala-D-Ala):undecaprenyl-phosphate phospho-N-acetylmuramoyl-pentapeptide-transferase (rxn03903_c), EC 2.7.8.13
   Undecaprenylphosphate + UDPMurAc(oyl-L-Ala-D-gamma-Glu-L-Lys-D-Ala-D-Ala) ⇌ UMP + MurAc(oyl-L-Ala-D-gamma-Glu-L-Lys-D-Ala-D-Ala)-diphospho- undecaprenol  (cytosol)
   Genes: 1613_._127_._peg_._351

4. UDP-N-acetylmuramoyl-L-alanyl-gamma-D-glutamyl-meso-2,6-diaminopimeloyl-D-alanyl-D-alanine:undecaprenyl-phosphate phospho-N-acetylmuramoyl-pentapeptide-transferase (rxn03904_c), EC 2.7.8.13
   Undecaprenylphosphate + UDP-N-acetylmuramoyl-L-alanyl-D-glutamyl-6-carboxy-L-lysyl-D-alanyl- D-alanine ⇌ UMP + Undecaprenyl-diphospho-N-acetylmuramoyl-L-alanyl-D-glutamyl-meso-2-6-diaminopimeloyl-D-alanyl-D-alanine  (cytosol)
   Genes: 1613_._127_._peg_._351

5. UDP-N-acetyl-D-glucosamine:undecaprenyl-diphospho-N-acetylmuramoyl-L-alanyl-gamma-D-glutamyl-meso-2,6-diaminopimeloyl-D-alanyl-D-alanine 4-beta-N-acetylglucosaminlytransferase (rxn03408_c), EC 2.4.1.227
   UDP-N-acetylglucosamine + Undecaprenyl-diphospho-N-acetylmuramoyl-L-alanyl-D-glutamyl-meso-2-6-diaminopimeloyl-D-alanyl-D-alanine ⇌ UDP + Undecaprenyl-diphospho-N-acetylmuramoyl--N-acetylglucosamine-L-ala-D-glu-meso-2-6-diaminopimeloyl-D-ala-D-ala  (cytosol)
   Genes: 1613_._127_._peg_._349

6. UDP-N-acetyl-D-glucosamine:N-acetyl-alpha-D-muramyl(oyl-L-Ala-gamma-D-Glu-L-Lys-D-Ala-D-Ala)-diphosphoundecaprenol 4-beta-N-acetylglucosaminlytransferase (rxn03933_c), EC 2.4.1.227
   UDP-N-acetylglucosamine + MurAc(oyl-L-Ala-D-gamma-Glu-L-Lys-D-Ala-D-Ala)-diphospho- undecaprenol ⇌ UDP + Undecaprenyl-diphospho-N-acetylmuramoyl-(N-acetylglucosamine)-L-alanyl-gamma-D-glutamyl-L-lysyl-D-alanyl-D-alanine  (cytosol)
   Genes: 1613_._127_._peg_._349

7. Undecaprenyl-diphospho-N-acetylmuramoyl-(N-acetylglucosamine)-L-alanyl-gamma-D-glutamyl-L-lysyl-D-alanyl-D-alanine:ammonia ligase (ADP-forming) (rxn03407_c), EC 6.3.5.-
   ATP + NH3 + Undecaprenyl-diphospho-N-acetylmuramoyl-(N-acetylglucosamine)-L-alanyl-gamma-D-glutamyl-L-lysyl-D-alanyl-D-alanine → ADP + Phosphate + H+ + Undecaprenyl-diphospho-N-acetylmuramoyl-(N-acetylglucosamine)-L-alanyl-D-isoglutaminyl-L-lysyl-D-alanyl-D-alanine  (cytosol)
   Genes: 1613_._127_._peg_._1771